Phenylalanine, tyrosine and tryptophan biosynthesis in Homo sapiens
Subsystem of blankName (QuantitativeBiology/ai-hackathon-humangem), a genome-scale metabolic model of Homo sapiens. It holds 157 reactions and 133 genes.

1. MAR03743, EC 2.3.1.13
   CoA + H+ + N-arachidonoylglycine ⇌ arachidonyl-CoA + glycine  (mitochondria)
   Genes: GLYAT or GLYATL2 or GLYATL1
   Evidence: PMID 10903396, 10079066

2. L-Kynurenine,NADPH:oxygen oxidoreductase (3-hydroxylating) (MAR04220), EC 1.14.13.9
   3-hydroxy-L-kynurenine + H2O + NADP+ ⇌ H+ + kynurenine + NADPH + O2  (cytosol)
   Genes: KMO

3. MAR04222, EC 2.6.1.7
   AKG + kynurenine → 4-hydroxy-2-quinolinecarboxylic acid + glutamate + H2O  (cytosol)
   Genes: KYAT3 or KYAT1
   Evidence: PMID 10756023, 10756023

4. MAR04246, EC 2.6.1.7
   3-hydroxy-L-kynurenine + AKG ⇌ glutamate + H2O + xanthurenate  (cytosol)
   Genes: AADAT or KYAT3 or KYAT1
   Evidence: PMID 10559215, 8908429

5. MAR06722, EC 2.6.1.-
   3-hydroxykynurenine-O-beta-D-glucoside + AKG ⇌ glutamate + H2O + xanthurenate-8-O-beta-D-glucoside  (cytosol)
   Genes: GOT1L1
   Evidence: PMID 10409626

6. L-Phenylalanine:2-oxoglutarate aminotransferase (MAR06725), EC 2.6.1.1, 2.6.1.5, 2.6.1.57
   AKG + phenylalanine ⇌ glutamate + phenylpyruvate  (cytosol)
   Genes: GOT1 or GOT2 or TAT

7. Phenylpyruvate:oxygen oxidoreductase (hydroxylating,decarboxylating) (MAR06726), EC 1.13.11.27
   O2 + phenylpyruvate → 2-hydroxyphenylacetate + CO2  (cytosol)
   Genes: HPD

8. Phenylpyruvate keto-enol-isomerase (MAR06727), EC 5.3.2.1
   phenylpyruvate → 2-hydroxy-3-phenylpropenoate  (cytosol)
   Genes: MIF

9. MAR04248
   H+ + oxo-xanthurenate ⇌ xanthurenate  (cytosol)
   Evidence: PMID 8986443, 8908429

10. L-Kynurenine hydrolase (MAR04224), EC 3.7.1.3
   H2O + kynurenine → alanine + anthranilate + H+  (cytosol)
   Genes: KYNU
   Evidence: PMID 12850267, 2243296, 2732805, 377059, 501446, 6027578, 6466295

11. MAR06720
   2 H+ + kynurenine + UDP-glucuronate → 3-hydroxykynurenine-O-beta-D-glucoside + UDP  (cytosol)

12. MAR06721, EC 3.5.4.-
   3-hydroxykynurenine-O-beta-D-glucoside + NADH → 4-(2-amino-3-hydroxyphenyl)-4-oxobutanoic acid-O-glucoside + NAD+ + NH3  (cytosol)
   Evidence: PMID 10409626

13. MAR06723, EC 2.5.1.18
   3-hydroxykynurenine-O-beta-D-glucoside + GSH ⇌ glutathionyl-3-hydroxykynurenine glucoside + H2O  (cytosol)
   Genes: MGST1 or GSTO2 or GSTP1 or MGST2 or GSTZ1 or GSTT2B or GSTM1 or GSTM5 or GSTM3 or MGST3 or GSTO1 or HPGDS or GSTM4 or GSTA4 or GSTA3 or GSTA5 or GSTK1 or GSTM2 or GSTA1 or GSTA2
   Evidence: PMID 10409626

14. 3-Hydroxy-L-kynurenine hydrolase (MAR04225), EC 3.7.1.3
   3-hydroxy-L-kynurenine + H2O → 3-hydroxyanthranilate + alanine  (cytosol)
   Genes: KYNU

15. MAR04227, EC 1.11.1.6
   2 3-hydroxyanthranilate + 4 O2 → cinnavalininate + 4 H+ + 2 H2O2 + 2 O2-  (cytosol)
   Genes: CAT

16. 2-Amino-3-carboxymuconate semialdehyde carboxy-lyase (MAR04231), EC 4.1.1.45
   2-amino-3-carboxymuconate semialdehyde + H+ → 2-aminomuconate semialdehyde + CO2  (cytosol)
   Genes: ACMSD
   Evidence: PMID 12140278

17. MAR04232
   2-aminomuconate semialdehyde ⇌ H+ + H2O + picolinic acid  (cytosol)
   Evidence: PMID 9291104

18. 2-Aminomuconate semialdehyde:NAD+ 6-oxidoreductase (MAR04233), EC 1.2.1.32
   2-aminomuconate semialdehyde + H2O + NAD+ → 2-aminomuconate + 2 H+ + NADH  (cytosol)

19. MAR04235, EC 1.5.1.-
   2-aminomuconate + H2O + NADPH → 2-oxoadipate + NADP+ + NH3  (cytosol)

20. glutaryl-CoA:electron-transfer flavoprotein 2,3-oxidoreductase (decarboxylating) (MAR04243), EC 1.3.8.6
   FAD + glutaryl-CoA + H+ → CO2 + crotonyl-CoA + FADH2  (mitochondria)
   Genes: GCDH
   Evidence: PMID 3081514

21. 3-hydroxy-L-kynurenine:2-oxoglutarate aminotransferase (MAR04244), EC 2.6.1.7
   3-hydroxy-L-kynurenine + AKG → 4-(2-amino-3-hydroxyphenyl)-2,4-dioxobutanoate + glutamate  (cytosol)
   Genes: AADAT or KYAT3 or KYAT1
   Evidence: PMID 1017797

22. MAR04245
   4-(2-amino-3-hydroxyphenyl)-2,4-dioxobutanoate → H2O + xanthurenate  (cytosol)
   Evidence: PMID 18124509, 6027578

23. MAR06708
   1-(1,2,3,4,5-pentahydroxypent-1-yl)-1,2,3,4-tetrahydro-beta-carboline-3-carboxylate + H2O ⇌ mannose + tryptophan  (cytosol)
   Evidence: PMID 10493906

24. L-tryptophan:oxygen 2,3-oxidoreductase (decyclizing) (MAR04214), EC 1.13.11.11, 1.13.11.52
   O2 + tryptophan → L-formylkynurenine  (cytosol)
   Genes: IDO1 or TDO2 or IDO2
   Evidence: PMID 10564724, 446865, 7514170

25. MAR04216, EC 3.5.1.49, 3.5.1.9
   H2O + L-formylkynurenine → formate + H+ + kynurenine  (cytosol)
   Genes: AFMID

26. Formylkynurenine hydrolase (MAR04218), EC 3.7.1.3
   H2O + L-formylkynurenine → alanine + formylanthranilate + H+  (cytosol)
   Genes: KYNU
   Evidence: PMID 11354681, 162555, 17334708, 1772066

27. N-Formylanthranilate amidohydrolase (MAR04219), EC 3.5.1.9
   formylanthranilate + H2O → anthranilate + formate + H+  (cytosol)
   Genes: AFMID
   Evidence: PMID 4140137, 4190298

28. L-tryptophan decarboxy-lyase (MAR06707), EC 4.1.1.28
   H+ + tryptophan → CO2 + tryptamine  (cytosol)
   Genes: DDC

29. S-Adenosyl-L-methionine:amine N-methyltransferase (MAR06711), EC 2.1.1.49
   SAM + tryptamine → H+ + N-methyltryptamine + SAH  (cytosol)
   Genes: INMT

30. MAR06712
   1,2,3,4-tetrahydro-beta-carboline + H2O ⇌ formaldehyde + tryptamine  (cytosol)
   Evidence: PMID 8891913

31. MAR06742
   4,6,7-trihydroxy-1,2,3,4-tetrahydroisoquinoline + H2O ⇌ formaldehyde + noradrenaline  (cytosol)
   Evidence: PMID 8891913

32. MAR06744
   H+ + H2O + N-methyl-4,6,7-trihydroxy-1,2,3,4-tetrahydroisoquinoline ⇌ adrenaline + formaldehyde  (cytosol)
   Evidence: PMID 8891913

33. 4-[(1R)-1-Hydroxy-2-(methylamino)ethyl]-1,2-benzenediol:oxygen oxidoreductase(deaminating)(flavin-containing) (MAR06745), EC 1.4.3.4
   adrenaline + H2O + O2 → 3,4-dihydroxymandelaldehyde + H2O2 + methylamine  (cytosol)
   Genes: MAOB or MAOA

34. 3,4-Dihydroxymandelaldehyde:NAD+ oxidoreductase (MAR06753), EC 1.2.1.5
   3,4-dihydroxymandelaldehyde + H2O + NAD+ → 3,4-dihydroxymandelate + 2 H+ + NADH  (cytosol)
   Genes: ALDH3B1 or ALDH3A1 or ALDH3B2 or ALDH1A3
   Evidence: PMID 10424772, 11958479, 3466164

35. S-Adenosyl-L-methionine:catechol O-methyltransferase (MAR06755), EC 2.1.1.6
   3,4-dihydroxymandelate + SAM ⇌ H+ + SAH + vanillylmandelate  (cytosol)
   Genes: COMT or LRRC51

36. 3,4-Dihydroxymandelaldehyde:NADP+ oxidoreductase (MAR06754), EC 1.2.1.5
   3,4-dihydroxymandelaldehyde + H2O + NADP+ → 3,4-dihydroxymandelate + 2 H+ + NADPH  (cytosol)
   Genes: ALDH3B1 or ALDH3A1 or ALDH3B2 or ALDH1A3
   Evidence: PMID 11790142, 12604221

37. 3,4-dihydroxyphenylethyleneglycol:NAD+ oxidoreductase (MAR06756), EC 1.1.1.1
   3,4-dihydroxymandelaldehyde + H+ + NADH ⇌ 3,4-dihydroxyphenylethyleneglycol + NAD+  (cytosol)
   Genes: ADHFE1 or ADH6 or ADH1A or ADH7 or ADH1B or ADH5 or ADH4 or ADH1C

38. S-Adenosyl-L-methionine:catechol O-methyltransferase (MAR06757), EC 2.1.1.6
   3,4-dihydroxyphenylethyleneglycol + SAM → 3-methoxy-4-hydroxyphenylethyleneglycol + H+ + SAH  (cytosol)
   Genes: COMT or LRRC51

39. S-Adenosyl-L-methionine:catechol O-methyltransferase (MAR06746), EC 2.1.1.6
   adrenaline + SAM → H+ + L-metanephrine + SAH  (cytosol)
   Genes: COMT or LRRC51

40. L-Metanephrine:oxygen oxidoreductase (deaminating) (flavin-containing) (MAR06747), EC 1.4.3.4
   H2O + L-metanephrine + O2 → 3-methoxy-4-hydroxyphenylglycolaldehyde + H2O2 + methylamine  (cytosol)
   Genes: MAOB or MAOA

41. 3-Methoxy-4-hydroxyphenylglycolaldehyde:NAD+ oxidoreductase (MAR06748), EC 1.2.1.5
   3-methoxy-4-hydroxyphenylglycolaldehyde + H2O + NAD+ → 2 H+ + NADH + vanillylmandelate  (cytosol)
   Genes: ALDH3B1 or ALDH3A1 or ALDH3B2 or ALDH1A3
   Evidence: PMID 17379813, 18621017

42. 3-Methoxy-4-hydroxyphenylglycolaldehyde:NADP+ oxidoreductase (MAR06749), EC 1.2.1.5
   3-methoxy-4-hydroxyphenylglycolaldehyde + H2O + NADP+ → 2 H+ + NADPH + vanillylmandelate  (cytosol)
   Genes: ALDH3B1 or ALDH3A1 or ALDH3B2 or ALDH1A3
   Evidence: PMID 17379813, 18621017

43. MAR06818
   adrenaline + O2 → adrenochrome + H+ + 2 H2O  (cytosol)

44. MAR06819, EC 1.6.5.5
   adrenochrome-O-semiquinone + H+ + NADP+ ⇌ adrenochrome + NADPH  (cytosol)
   Genes: CRYZ
   Evidence: PMID 9164836

45. MAR06820, EC 2.5.1.18
   5-S-glutathionyl-adrenochrome hydroquinone ⇌ adrenochrome + GSH  (cytosol)
   Genes: MGST1 or GSTO2 or GSTP1 or MGST2 or GSTZ1 or GSTT2B or GSTM1 or GSTM5 or GSTM3 or MGST3 or GSTO1 or HPGDS or GSTM4 or GSTA4 or GSTA3 or GSTA5 or GSTK1 or GSTM2 or GSTA1 or GSTA2
   Evidence: PMID 9164836, 9038184

46. MAR06811, EC 2.5.1.18
   5-S-glutathionyl-dopamine ⇌ dopamine-O-quinone + GSH  (cytosol)
   Genes: MGST1 or GSTO2 or GSTP1 or MGST2 or GSTZ1 or GSTT2B or GSTM1 or GSTM5 or GSTM3 or MGST3 or GSTO1 or HPGDS or GSTM4 or GSTA4 or GSTA3 or GSTA5 or GSTK1 or GSTM2 or GSTA1 or GSTA2
   Evidence: PMID 9164836, 10903891

47. MAR06813, EC 1.11.1.7, 1.11.1.8, 1.11.2.2
   dopamine-O-quinone + H2O2 → dopaminochrome + H+ + 2 H2O  (cytosol)
   Genes: MPO or TPO or PRDX6 or EPX or LPO

48. MAR06814, EC 1.6.5.5
   aminochrome-O-semiquinone + NADP+ ⇌ dopaminochrome + NADPH  (cytosol)
   Genes: CRYZ

49. MAR06815, EC 2.5.1.18
   5-S-glutathionyl-aminochrome reduced ⇌ dopaminochrome + GSH  (cytosol)
   Genes: MGST1 or GSTO2 or GSTP1 or MGST2 or GSTZ1 or GSTT2B or GSTM1 or GSTM5 or GSTM3 or MGST3 or GSTO1 or HPGDS or GSTM4 or GSTA4 or GSTA3 or GSTA5 or GSTK1 or GSTM2 or GSTA1 or GSTA2
   Evidence: PMID 9503014, 8307579, 9480897, 9480897, 2034681, 2345169, 2345169, 8276420, 8473333, 1885604, 7587384, 8617495, 7789971, 9396740, 9417084, 8703034, 9278457, 10783391, 12618591, 12618591, 12042665, 12720545, 14742434

50. MAR06817, EC 1.6.5.5
   dopaminochrome + H+ + NADPH ⇌ leukoaminochrome + NADP+  (cytosol)
   Genes: CRYZ
   Evidence: PMID 9164836

51. MAR06824, EC 2.5.1.18
   5-S-glutathionyl-noradrenochrome hydroquinone ⇌ GSH + noradrenochrome  (cytosol)
   Genes: MGST1 or GSTO2 or GSTP1 or MGST2 or GSTZ1 or GSTT2B or GSTM1 or GSTM5 or GSTM3 or MGST3 or GSTO1 or HPGDS or GSTM4 or GSTA4 or GSTA3 or GSTA5 or GSTK1 or GSTM2 or GSTA1 or GSTA2
   Evidence: PMID 9038184, 9164836

52. MAR06883, EC 2.5.1.18
   5-S-glutathionyl-L-dopa ⇌ GSH + L-dopaquinone  (cytosol)
   Genes: MGST1 or GSTO2 or GSTP1 or MGST2 or GSTZ1 or GSTT2B or GSTM1 or GSTM5 or GSTM3 or MGST3 or GSTO1 or HPGDS or GSTM4 or GSTA4 or GSTA3 or GSTA5 or GSTK1 or GSTM2 or GSTA1 or GSTA2
   Evidence: PMID 10903891, 10903891, 10903891, 10903891

53. MAR06886, EC 2.5.1.18
   5-S-glutathionyl-dopachrome hydroquinone ⇌ GSH + L-dopachrome  (cytosol)
   Genes: MGST1 or GSTO2 or GSTP1 or MGST2 or GSTZ1 or GSTT2B or GSTM1 or GSTM5 or GSTM3 or MGST3 or GSTO1 or HPGDS or GSTM4 or GSTA4 or GSTA3 or GSTA5 or GSTK1 or GSTM2 or GSTA1 or GSTA2
   Evidence: PMID 10903891

54. MAR06876
   2-carboxy-2,3-dihydro-5,6-dihydroxyindole + L-dopaquinone ⇌ L-dopa + L-dopachrome  (cytosol)
   Evidence: PMID 11744399

55. MAR06730, EC 2.1.1.6
   L-dopa + SAM → 3-O-methyldopa + H+ + SAH  (cytosol)
   Genes: COMT or LRRC51
   Evidence: PMID 12075857

56. 3,4-Dihydroxy-L-phenylalanine carboxy-lyase (MAR06731), EC 4.1.1.28
   H+ + L-dopa → CO2 + dopamine  (cytosol)
   Genes: DDC

57. MAR06734
   H2O + salsolinol ⇌ acetaldehyde + dopamine  (cytosol)
   Evidence: PMID 8891913, 10556560, 8891913, 10556560, 8891913, 10556560

58. MAR06765
   3-methoxytyramine + acetaldehyde ⇌ H2O + N-methylsalsolinol  (cytosol)
   Evidence: PMID 8891913, 10556560, 8891913, 8891913, 10556560, 10556560

59. MAR06738
   H2O + salsolinol-1-carboxylate ⇌ dopamine + pyruvate  (cytosol)
   Evidence: PMID 10556560, 10556560, 8891914, 8891914, 8891914, 10556560

60. dopamine,ascorbate:oxygen oxidoreductase (beta-hydroxylating) (MAR06741), EC 1.14.17.1
   ascorbate + dopamine + O2 → dehydroascorbic acid + H2O + noradrenaline  (cytosol)
   Genes: DBH

61. S-Adenosyl-L-methionine:phenylethanolamine N-methyltransferase (MAR06743), EC 2.1.1.28
   noradrenaline + SAM → adrenaline + H+ + SAH  (cytosol)
   Genes: PNMT

62. S-Adenosyl-L-methionine:catechol O-methyltransferase (MAR06750), EC 2.1.1.6
   noradrenaline + SAM → H+ + normetanephrine + SAH  (cytosol)
   Genes: COMT or LRRC51

63. L-Normetanephrine:oxygen oxidoreductase (deaminating) (copper-containing) (MAR06751), EC 1.4.3.4
   H2O + normetanephrine + O2 → 3-methoxy-4-hydroxyphenylglycolaldehyde + H+ + H2O2 + NH3  (cytosol)
   Genes: MAOB or MAOA

64. 4-[(1R)-2-Amino-1-hydroxyethyl]-1,2-benzenediol:oxygen oxidoreductase(deaminating)(flavin-containing) (MAR06752), EC 1.4.3.4
   H2O + noradrenaline + O2 → 3,4-dihydroxymandelaldehyde + H+ + H2O2 + NH3  (cytosol)
   Genes: MAOB or MAOA

65. MAR06822
   noradrenaline → 5 H+ + noradrenochrome  (cytosol)

66. MAR06823, EC 1.6.5.5
   H+ + NADP+ + noradrenochrome-O-semiquinone ⇌ NADPH + noradrenochrome  (cytosol)
   Genes: CRYZ
   Evidence: PMID 9164836

67. 4-(2-aminoethyl)-1,2-benzenediol:oxygen oxidoreductase(deaminating)(flavin-containing) (MAR06758), EC 1.4.3.4, 1.4.3.6, 1.4.3.21, 1.4.3.22
   dopamine + H2O + O2 → 3,4-dihydroxyphenylacetaldehyde + H+ + H2O2 + NH3  (cytosol)
   Genes: AOC1 or MAOB or AOC3 or AOC2 or MAOA

68. 3,4-Dihydroxyphenylacetaldehyde hydro-lyase (adding dopamine) (MAR06759), EC 4.2.1.78
   3,4-dihydroxyphenylacetaldehyde + dopamine ⇌ H2O + norlaudanosoline  (cytosol)
   Evidence: PMID 8891913, 10556560, 8891913, 8891913, 10556560, 10556560

69. 3,4-dihydroxyphenylacetaldehyde:NAD+ oxidoreductase (MAR06760), EC 1.2.1.5
   3,4-dihydroxyphenylacetaldehyde + H2O + NAD+ → 3,4-dihydroxyphenylacetate + 2 H+ + NADH  (cytosol)
   Genes: ALDH3B1 or ALDH3A1 or ALDH3B2 or ALDH1A3

70. S-Adenosyl-L-methionine:catechol O-methyltransferase (MAR06762), EC 2.1.1.6
   3,4-dihydroxyphenylacetate + SAM → H+ + homovanillate + SAH  (cytosol)
   Genes: COMT or LRRC51

71. 3,4-Dihydroxyphenylacetaldehyde:NADP+ oxidoreductase (MAR06761), EC 1.2.1.5
   3,4-dihydroxyphenylacetaldehyde + H2O + NADP+ → 3,4-dihydroxyphenylacetate + 2 H+ + NADPH  (cytosol)
   Genes: ALDH3B1 or ALDH3A1 or ALDH3B2 or ALDH1A3

72. S-Adenosyl-L-methionine:catechol O-methyltransferase (MAR06763), EC 2.1.1.6
   dopamine + SAM → 3-methoxytyramine + H+ + SAH  (cytosol)
   Genes: COMT or LRRC51

73. 3-Methoxytyramine:oxygen oxidoreductase (deaminating) (copper-containing) (MAR06764), EC 1.4.3.4
   3-methoxytyramine + H2O + O2 → 3-methoxy-4-hydroxyphenylacetaldehyde + H+ + H2O2 + NH3  (cytosol)
   Genes: MAOB or MAOA

74. 3-Methoxy-4-hydroxyphenylacetaldehyde:NAD+ oxidoreductase (MAR06766), EC 1.2.1.5
   3-methoxy-4-hydroxyphenylacetaldehyde + H2O + NAD+ → 2 H+ + homovanillate + NADH  (cytosol)
   Genes: ALDH3B1 or ALDH3A1 or ALDH3B2 or ALDH1A3
   Evidence: PMID 17379813, 18621017

75. 3-Methoxy-4-hydroxyphenylacetaldehyde:NADP+ oxidoreductase (MAR06767), EC 1.2.1.5
   3-methoxy-4-hydroxyphenylacetaldehyde + H2O + NADP+ → 2 H+ + homovanillate + NADPH  (cytosol)
   Genes: ALDH3B1 or ALDH3A1 or ALDH3B2 or ALDH1A3
   Evidence: PMID 1898068

76. MAR06807
   6,7-dihydroxy-1,2,3,4-tetrahydroisoquinoline + H2O ⇌ dopamine + formaldehyde  (cytosol)
   Evidence: PMID 8891913

77. MAR06808, EC 1.11.1.7
   dopamine + H2O2 → dopamine-O-quinone + 2 H2O  (cytosol)
   Genes: PRDX6 or EPX or PXDN or LPO
   Evidence: PMID 9164836

78. MAR06878
   5-(S-L-cysteinyl)-dopaquinone + L-dopa ⇌ 5-S-cysteinyldopa + L-dopaquinone  (cytosol)
   Evidence: PMID 10903891, 10903891, 10903891

79. MAR06877
   5-S-cysteinyldopa ⇌ cysteine + L-dopaquinone  (cytosol)
   Evidence: PMID 8931873, 8819121, 8819121, 8931873, 8819121, 8931873

80. MAR06875
   2-carboxy-2,3-dihydro-5,6-dihydroxyindole + H+ ⇌ L-dopaquinone  (cytosol)
   Evidence: PMID 11744399

81. MAR06880
   1,4-benzothiazine-O-quinonimine + 5-S-cysteinyldopa ⇌ 3,4-dihydro-1,4-benzothiazine-3-carboxylate + 5-(S-L-cysteinyl)-dopaquinone  (cytosol)
   Evidence: PMID 10490271, 10806337

82. MAR06881
   3,4-dihydro-1,4-benzothiazine-3-carboxylate → benzothiazine + CO2 + H+  (cytosol)
   Evidence: PMID 10806337, 10490271

83. MAR06882
   3,5-dihydroxy-3,4-dihydro-1,4-benzothiazine ⇌ benzothiazine + H2O  (cytosol)
   Evidence: PMID 10806337, 10490271

84. MAR06879
   1,4-benzothiazine-O-quinonimine + H+ + H2O ⇌ 5-(S-L-cysteinyl)-dopaquinone  (cytosol)
   Evidence: PMID 10490271, 10806337

85. MAR06885, EC 1.6.5.5
   L-dopachrome + NADPH ⇌ dopachrome-O-semiquinone + H+ + NADP+  (cytosol)
   Genes: CRYZ
   Evidence: PMID 12582999, 10903891, 10903891, 12582999, 10903891, 12582999, 10903891, 12582999

86. L-Dopachrome delta7-delta2-isomerase (MAR06888), EC 5.3.3.12
   L-dopachrome → 5,6-dihydroxyindole-2-carboxylate  (cytosol)
   Genes: DCT

87. MAR06889, EC 1.1.3.-, 1.14.18.1
   5,6-dihydroxyindole-2-carboxylate + O2 → 5,6-indolequinone-2-carboxylate + H2O2  (cytosol)
   Genes: TYR or TYRP1
   Evidence: PMID 11171088, 11171088

88. Tryptamine:oxygen oxidoreductase(deaminating) (MAR06713), EC 1.4.3.4, 1.4.3.22
   H2O + O2 + tryptamine → H+ + H2O2 + indole-3-acetaldehyde + NH3  (cytosol)
   Genes: AOC1 or MAOB or MAOA

89. Indole-3-acetaldehyde:NAD+ oxidoreductase (MAR06714), EC 1.2.1.3
   H2O + indole-3-acetaldehyde + NAD+ → 2 H+ + indoleacetate + NADH  (cytosol)
   Genes: ALDH3A2 or ALDH2 or ALDH1B1 or ALDH9A1 or ALDH7A1

90. S-adenosyl-L-methionine:(indol-3-yl)acetate O-methyltransferase (MAR06715), EC 2.1.1.6
   indoleacetate + SAM → methyl-indole-3-acetate + SAH  (cytosol)
   Genes: COMT or LRRC51
   Evidence: PMID 8527006

91. MAR06709
   beta-carboline + 2 H2O ⇌ tryptophan  (cytosol)

92. 5-hydroxy-L-tryptophan:oxygen 2,3-dioxygenase (indole-decyclizing) (MAR06716), EC 1.13.11.52
   5-hydroxy-L-tryptophan + O2 → 5-hydroxy-N-formylkynurenine  (cytosol)
   Genes: IDO1 or IDO2

93. Aryl-formylamine amidohydrolase (MAR06717), EC 3.5.1.9
   5-hydroxy-N-formylkynurenine + H2O → 5-hydroxykynurenine + formate + H+  (cytosol)
   Genes: AFMID

94. 5-Hydroxykynurenamine decarboxy-lyase (MAR06718), EC 4.1.1.28
   5-hydroxykynurenine + H+ → 5-hydroxykynurenamine + CO2  (cytosol)
   Genes: DDC

95. 5-Hydroxykynurenamine:oxygen oxidoreductase(deaminating)(flavin-containing) (MAR06719), EC 1.4.3.4
   5-hydroxykynurenamine + O2 → 4,6-dihydroxyquinoline + H+ + H2O2 + NH3  (cytosol)
   Genes: MAOB or MAOA

96. MAR06735, EC 2.1.1.6
   salsolinol + SAM → H+ + SAH + salsoline  (cytosol)
   Genes: COMT or LRRC51
   Evidence: PMID 8891913, 10556560, 8891913, 10556560, 10556560, 8891913, 8891913, 10556560

97. MAR06736, EC 2.1.1.6
   salsolinol + SAM → H+ + N-methylsalsolinol + SAH  (cytosol)
   Genes: COMT or LRRC51
   Evidence: PMID 10556560, 8891913, 10556560, 8891913, 10556560, 8891913, 10556560, 8891913

98. MAR06739, EC 2.1.1.6
   salsolinol-1-carboxylate + SAM → H+ + SAH + salsoline-1-carboxylate  (cytosol)
   Genes: COMT or LRRC51
   Evidence: PMID 8891913, 10556560, 10556560, 8891913, 10556560, 10556560, 8891913, 8891913

99. MAR06740, EC 4.1.1.28
   salsolinol-1-carboxylate → 1,2-dehydrosalsolinol + CO2 + 2 H+  (cytosol)
   Genes: DDC
   Evidence: PMID 10556560, 8891913, 10556560, 8891913, 10556560, 8891913, 10556560, 8891913

100. MAR06792
   4-hydroxy-3-nitrophenylacetate + 2 H+ ⇌ 4-hydroxyphenylacetate + nitrite  (cytosol)
   Evidence: PMID 9586954

101. MAR06798, EC 2.4.1.17
   3,5,3-triiodo-L-thyronine-beta-D-glucuronoside + H+ + UDP ⇌ triiodothyronine + UDP-glucuronate  (cytosol)
   Genes: UGT2B10 or UGT2A3 or UGT2B28 or UGT3A1 or UGT2B4 or UGT1A6 or UGT3A2 or UGT2B7 or UGT2A1 or UGT2B15 or UGT2B17 or UGT2B11 or UGT1A5 or UGT1A9 or UGT1A1 or UGT1A8 or UGT1A10 or UGT1A3 or UGT1A7 or UGT1A4
   Evidence: PMID 7263841, 8405382

102. MAR06826, EC 1.97.1.10, 1.97.1.11
   3,3-diiodo-L-thyronine + iodide + NADP+ ⇌ NADPH + triiodothyronine  (cytosol)
   Genes: DIO3 or DIO2 or DIO1

103. MAR06840, EC 1.97.1.10
   3,5-diiodo-L-thyronine + iodide + NADP+ ⇌ NADPH + triiodothyronine  (cytosol)
   Genes: DIO2 or DIO1

104. 3,3',5-triiodo-L-thyronine,iodide:acceptor oxidoreductase (iodinating) (MAR06854), EC 1.97.1.10
   iodide + NADP+ + triiodothyronine ⇌ NADPH + thyroxine  (cytosol)
   Genes: DIO2 or DIO1

105. MAR06800, EC 2.4.1.17
   3,5,3,5-tetraiodo-L-thyronine-beta-D-glucuronoside + H+ + UDP ⇌ thyroxine + UDP-glucuronate  (cytosol)
   Genes: UGT2B10 or UGT2A3 or UGT2B28 or UGT3A1 or UGT2B4 or UGT1A6 or UGT3A2 or UGT2B7 or UGT2A1 or UGT2B15 or UGT2B17 or UGT2B11 or UGT1A5 or UGT1A9 or UGT1A1 or UGT1A8 or UGT1A10 or UGT1A3 or UGT1A7 or UGT1A4
   Evidence: PMID 7263841, 8405382

106. MAR06828, EC 2.4.1.17
   3,3-diiodo-L-thyronine + UDP-glucuronate → 3,3-diiodo-L-thyronine-beta-D-glucuronoside + H+ + UDP  (cytosol)
   Genes: UGT2B10 or UGT2A3 or UGT2B28 or UGT3A1 or UGT2B4 or UGT1A6 or UGT3A2 or UGT2B7 or UGT2A1 or UGT2B15 or UGT2B17 or UGT2B11 or UGT1A5 or UGT1A9 or UGT1A1 or UGT1A8 or UGT1A10 or UGT1A3 or UGT1A7 or UGT1A4
   Evidence: PMID 7263841

107. MAR06836, EC 2.4.1.17
   3,3,5-triiodo-L-thyronine-beta-D-glucuronoside + H+ + UDP ⇌ reverse triiodthyronine + UDP-glucuronate  (cytosol)
   Genes: UGT2B10 or UGT2A3 or UGT2B28 or UGT3A1 or UGT2B4 or UGT1A6 or UGT3A2 or UGT2B7 or UGT2A1 or UGT2B15 or UGT2B17 or UGT2B11 or UGT1A5 or UGT1A9 or UGT1A1 or UGT1A8 or UGT1A10 or UGT1A3 or UGT1A7 or UGT1A4
   Evidence: PMID 1339448, 7263841, 8405382

108. MAR06834, EC 1.97.1.10
   3,3-diiodo-L-thyronine + iodide + NADP+ ⇌ NADPH + reverse triiodthyronine  (cytosol)
   Genes: DIO2 or DIO1

109. MAR06838, EC 2.8.2.-
   PAPS + reverse triiodthyronine → 3,5,3-triiodothyronine-4-sulfate + H+ + PAP  (cytosol)
   Genes: SULT1B1 or SULT1C2
   Evidence: PMID 10199779, 9463486, 8767510, 11397879, 12039030

110. MAR06839, EC 3.1.6.2
   3,5,3-triiodothyronine-4-sulfate + H2O → H+ + reverse triiodthyronine + sulfate  (cytosol)
   Genes: STS
   Evidence: PMID 3988241, 8767510, 2765556, 7263841, 11861502

111. MAR06842, EC 2.4.1.17
   3,5-diiodo-L-thyronine-beta-D-glucuronoside + H+ + UDP ⇌ 3,5-diiodo-L-thyronine + UDP-glucuronate  (cytosol)
   Genes: UGT2B10 or UGT2A3 or UGT2B28 or UGT3A1 or UGT2B4 or UGT1A6 or UGT3A2 or UGT2B7 or UGT2A1 or UGT2B15 or UGT2B17 or UGT2B11 or UGT1A5 or UGT1A9 or UGT1A1 or UGT1A8 or UGT1A10 or UGT1A3 or UGT1A7 or UGT1A4
   Evidence: PMID 3988241, 7263841, 8333863

112. MAR06844, EC 2.8.2.-
   3,5-diiodo-L-thyronine + PAPS → 3,5-diiodo-L-thyronine-4-O-sulfate + H+ + PAP  (cytosol)
   Genes: SULT1B1 or SULT1C2
   Evidence: PMID 10199779, 9463486, 8767510, 11397879, 12039030

113. MAR06845, EC 3.1.6.2
   3,5-diiodo-L-thyronine-4-O-sulfate + H2O → 3,5-diiodo-L-thyronine + H+ + sulfate  (cytosol)
   Genes: STS
   Evidence: PMID 3988241, 8767510, 2765556, 7263841, 11861502

114. MAR06848, EC 1.97.1.10
   3,5-diiodo-L-thyronine + NADPH ⇌ 3-monoiodo-L-thyronine + iodide + NADP+  (cytosol)
   Genes: DIO2 or DIO1

115. MAR06850, EC 2.8.2.-
   3-monoiodo-L-thyronine + PAPS → 3-monoiodo-L-thyronine-4-O-sulfate + H+ + PAP  (cytosol)
   Genes: SULT1B1 or SULT1C2
   Evidence: PMID 10199779, 9463486, 8767510, 11397879, 12039030

116. MAR06851, EC 3.1.6.2
   3-monoiodo-L-thyronine-4-O-sulfate + H2O → 3-monoiodo-L-thyronine + H+ + sulfate  (cytosol)
   Genes: STS
   Evidence: PMID 3988241, 8767510, 2765556, 7263841, 11861502

117. MAR06806
   2 H+ + N,N-dimethylindoliumolate ⇌ N,N-dimethyldopaminequinone  (cytosol)
   Evidence: PMID 10620346

118. MAR06830, EC 2.4.1.17
   3,3-diiodo-L-thyronine + UDP-glucuronate → 3,3-diiodo-L-thyronine-beta-D-glucuronoside + H+ + UDP  (endoplasmic reticulum)
   Genes: UGT2B10 or UGT2A3 or UGT2B28 or UGT3A1 or UGT2B4 or UGT1A6 or UGT3A2 or UGT2B7 or UGT2A1 or UGT2B15 or UGT2B17 or UGT2B11 or UGT1A5 or UGT1A9 or UGT1A1 or UGT1A8 or UGT1A10 or UGT1A3 or UGT1A7 or UGT1A4
   Evidence: PMID 7263841

119. MAR06843, EC 2.4.1.17
   3,5-diiodo-L-thyronine + UDP-glucuronate → 3,5-diiodo-L-thyronine-beta-D-glucuronoside + H+ + UDP  (endoplasmic reticulum)
   Genes: UGT2B10 or UGT2A3 or UGT2B28 or UGT3A1 or UGT2B4 or UGT1A6 or UGT3A2 or UGT2B7 or UGT2A1 or UGT2B15 or UGT2B17 or UGT2B11 or UGT1A5 or UGT1A9 or UGT1A1 or UGT1A8 or UGT1A10 or UGT1A3 or UGT1A7 or UGT1A4
   Evidence: PMID 3988241, 7263841, 8333863

120. MAR06849, EC 1.97.1.10
   3,5-diiodo-L-thyronine + NADPH ⇌ 3-monoiodo-L-thyronine + iodide + NADP+  (endoplasmic reticulum)
   Genes: DIO2 or DIO1

121. MAR06827, EC 1.97.1.10, 1.97.1.11
   3,3-diiodo-L-thyronine + iodide + NADP+ ⇌ NADPH + triiodothyronine  (endoplasmic reticulum)
   Genes: DIO3 or DIO2 or DIO1

122. MAR06799, EC 2.4.1.17
   triiodothyronine + UDP-glucuronate → 3,5,3-triiodo-L-thyronine-beta-D-glucuronoside + H+ + UDP  (endoplasmic reticulum)
   Genes: UGT2B10 or UGT2A3 or UGT2B28 or UGT3A1 or UGT2B4 or UGT1A6 or UGT3A2 or UGT2B7 or UGT2A1 or UGT2B15 or UGT2B17 or UGT2B11 or UGT1A5 or UGT1A9 or UGT1A1 or UGT1A8 or UGT1A10 or UGT1A3 or UGT1A7 or UGT1A4
   Evidence: PMID 7263841, 8405382

123. MAR06841, EC 1.97.1.10
   3,5-diiodo-L-thyronine + iodide + NADP+ ⇌ NADPH + triiodothyronine  (endoplasmic reticulum)
   Genes: DIO2 or DIO1

124. 3,3',5-triiodo-L-thyronine,iodide:acceptor oxidoreductase (iodinating) (MAR06855), EC 1.97.1.10
   iodide + NADP+ + triiodothyronine ⇌ NADPH + thyroxine  (endoplasmic reticulum)
   Genes: DIO2 or DIO1

125. MAR06801, EC 2.4.1.17
   thyroxine + UDP-glucuronate → 3,5,3,5-tetraiodo-L-thyronine-beta-D-glucuronoside + H+ + UDP  (endoplasmic reticulum)
   Genes: UGT2B10 or UGT2A3 or UGT2B28 or UGT3A1 or UGT2B4 or UGT1A6 or UGT3A2 or UGT2B7 or UGT2A1 or UGT2B15 or UGT2B17 or UGT2B11 or UGT1A5 or UGT1A9 or UGT1A1 or UGT1A8 or UGT1A10 or UGT1A3 or UGT1A7 or UGT1A4
   Evidence: PMID 7263841, 8405382

126. MAR06835, EC 1.97.1.10
   3,3-diiodo-L-thyronine + iodide + NADP+ ⇌ NADPH + reverse triiodthyronine  (endoplasmic reticulum)
   Genes: DIO2 or DIO1

127. MAR06837, EC 2.4.1.17
   reverse triiodthyronine + UDP-glucuronate → 3,3,5-triiodo-L-thyronine-beta-D-glucuronoside + H+ + UDP  (endoplasmic reticulum)
   Genes: UGT2B10 or UGT2A3 or UGT2B28 or UGT3A1 or UGT2B4 or UGT1A6 or UGT3A2 or UGT2B7 or UGT2A1 or UGT2B15 or UGT2B17 or UGT2B11 or UGT1A5 or UGT1A9 or UGT1A1 or UGT1A8 or UGT1A10 or UGT1A3 or UGT1A7 or UGT1A4
   Evidence: PMID 1339448, 7263841, 8405382

128. L-phenylalanine:oxygen 2-oxidoreductase (decarboxylating) (MAR07628), EC 1.11.1.7
   O2 + phenylalanine → 2-phenylacetamide + CO2 + H2O  (cytosol)
   Genes: PRDX6 or EPX or PXDN or LPO

129. 2-phenylacetamide amidohydrolase (MAR07756), EC 3.5.1.4
   2-phenylacetamide + H2O → H+ + NH3 + phenylacetate  (cytosol)
   Genes: FAAH2

130. Phenylacetate:CoA ligase (MAR08794)
   ATP + CoA + phenylacetate → AMP + phenylacetyl-CoA + PPi  (cytosol)

131. Phenylacetyl-CoA:L-glutamine alpha-N-phenylacetyltransferase (MAR08795)
   glutamine + phenylacetyl-CoA → CoA + phenylacetylglutamine  (cytosol)

132. phenylacetyl-CoA:glycine N-phenylacetyltransferase (MAR08796), EC 2.3.1.13
   glycine + phenylacetyl-CoA → CoA + H+ + phenylacetylglycine  (cytosol)
   Genes: GLYAT

133. L-phenylalanine,tetrahydrobiopterin:oxygen oxidoreductase(4-hydroxylating) (MAR08539), EC 1.14.16.1
   O2 + phenylalanine + tetrahydrobiopterin → 4alpha-hydroxytetrahydrobiopterin + tyrosine  (cytosol)
   Genes: PAH

134. L-Tyrosine,tetrahydrobiopterin:oxygen oxidoreductase (3-hydroxylating) (MAR06728), EC 1.14.16.2
   O2 + tetrahydrobiopterin + tyrosine → dihydrobiopterin + H2O + L-dopa  (cytosol)
   Genes: TH

135. L-Tyrosine:oxygen oxidoreductase (MAR06729), EC 1.14.18.1
   2 H+ + O2 + tyrosine → H2O + L-dopa  (cytosol)
   Genes: TYR

136. L-tyrosine:2-oxoglutarate aminotransferase (MAR06768), EC 2.6.1.1, 2.6.1.5, 2.6.1.57
   AKG + tyrosine → 4-hydroxyphenylpyruvate + glutamate  (cytosol)
   Genes: GOT1 or GOT2 or TAT
   Evidence: PMID 15865, 3207426, 4396841, 7719646, 7999802

137. 3-(4-Hydroxyphenyl)pyruvate keto-enol-isomerase (MAR06771), EC 5.3.2.1
   4-hydroxyphenylpyruvate → 2-hydroxy-3-(4-hydroxyphenyl)propenoate  (cytosol)
   Genes: MIF

138. 4-Hydroxyphenylpyruvate:oxygen oxidoreductase (hydroxylating,decarboxylating) (MAR06772), EC 1.13.11.27
   4-hydroxyphenylpyruvate + O2 → CO2 + homogentisate  (cytosol)
   Genes: HPD
   Evidence: PMID 2014797, 3037254, 4627454

139. Homogentisate:oxygen 1,2-oxidoreductase (decyclizing) (MAR06774), EC 1.13.11.5
   homogentisate + O2 → 4-maleylacetoacetate + H+  (cytosol)
   Genes: HGD
   Evidence: PMID 7705358, 9244427

140. 4-Maleylacetoacetate cis-trans-isomerase (MAR06776), EC 5.2.1.2
   4-maleylacetoacetate → fumarylacetoacetate  (cytosol)
   Genes: GSTZ1

141. 4-fumarylacetoacetate fumarylhydrolase (MAR06778), EC 3.7.1.2
   fumarylacetoacetate + H2O → acetoacetate + fumarate + H+  (cytosol)
   Genes: FAH
   Evidence: PMID 8364576

142. MAR06782, EC 1.1.1.222, 1.1.1.237
   4-hydroxyphenylpyruvate + H+ + NADH → 4-hydroxyphenyllactate + NAD+  (cytosol)

143. 3-(4-hydroxyphenyl)lactate hydro-lyase (4-coumarate-forming) (MAR06783)
   4-hydroxyphenyllactate → 4-coumarate + H2O  (cytosol)

144. 4-Coumarate:CoA ligase (AMP-forming) (MAR06784), EC 6.2.1.12
   4-coumarate + ATP + CoA → 4-coumaroyl-CoA + AMP + PPi  (cytosol)

145. MAR06785
   4-coumaroyl-CoA + CoA + H2O + NAD+ → 4-hydroxybenzoyl-CoA + acetyl-CoA + H+ + NADH  (cytosol)

146. 4-Hydroxybenzoyl-CoA hydrolase (MAR06786), EC 3.1.2.23
   4-hydroxybenzoyl-CoA + H2O → 4-hydroxybenzoate + CoA + H+  (cytosol)

147. L-Tyrosine:oxygen oxidoreductase (deaminating) (MAR06770), EC 1.4.3.2
   H2O + O2 + tyrosine → 4-hydroxyphenylpyruvate + H+ + H2O2 + NH3  (cytosol)
   Genes: IL4I1
   Evidence: PMID 15865, 3207426, 4396841, 7719646, 7999802

148. L-tyrosine carboxy-lyase (tyramine-forming) (MAR06787), EC 4.1.1.28
   H+ + tyrosine → CO2 + tyramine  (cytosol)
   Genes: DDC

149. S-Adenosyl-L-methionine:tyramine N-methyltransferase (MAR06788), EC 2.1.1.49, 2.1.1.6
   SAM + tyramine → H+ + N-methyltyramine + SAH  (cytosol)
   Genes: COMT or LRRC51 or INMT
   Evidence: PMID 9813302, 10552930

150. MAR06802, EC 2.1.1.-
   N-methyltyramine + SAM → H+ + hordenine + SAH  (cytosol)

151. MAR06803, EC 1.14.18.1
   hordenine + O2 → H2O + N,N-dimethyldopaminequinone  (cytosol)
   Genes: TYR
   Evidence: PMID 10620346

152. tyramine:oxygen oxidoreductase(deaminating)(flavin-containing) (MAR06789), EC 1.4.3.4, 1.4.3.21
   H2O + O2 + tyramine → 4-hydroxyphenylacetaldehyde + H+ + H2O2 + NH3  (cytosol)
   Genes: AOC1 or MAOB or AOC3 or AOC2 or MAOA

153. 4-hydroxyphenylacetaldehyde:NAD+ oxidoreductase (MAR06790), EC 1.2.1.5
   4-hydroxyphenylacetaldehyde + H2O + NAD+ → 4-hydroxyphenylacetate + 2 H+ + NADH  (cytosol)
   Genes: ALDH3B1 or ALDH3A1 or ALDH3B2 or ALDH1A3

154. 4-Hydroxyphenylacetaldehyde:NADP+ oxidoreductase (MAR06791), EC 1.2.1.5
   4-hydroxyphenylacetaldehyde + H2O + NADP+ → 4-hydroxyphenylacetate + 2 H+ + NADPH  (cytosol)
   Genes: ALDH3B1 or ALDH3A1 or ALDH3B2 or ALDH1A3

155. L-Tyrosine,L-dopa:oxygen oxidoreductase (MAR06874), EC 1.14.18.1
   O2 + tyrosine → H2O + L-dopaquinone  (cytosol)
   Genes: TYR

156. MAR06829, EC 2.8.2.-
   3,3-diiodo-L-thyronine + PAPS → 3,3-diiodo-L-thyronine-4-O-sulfate + H+ + PAP  (cytosol)
   Genes: NDST1 or UST or CHST10 or CHST8 or SULT4A1 or CHST5 or HS6ST1 or NDST4 or CHST4 or CHST7 or HS2ST1 or CHST9 or GAL3ST2 or NDST3 or NDST2 or HS6ST2 or SULT1B1 or CHST2 or GAL3ST3 or CHST6 or HS6ST3 or GAL3ST4 or SULT1C4 or SULT1C2
   Evidence: PMID 10199779, 9463486, 8767510, 11397879, 12039030

157. MAR06831, EC 3.1.6.2
   3,3-diiodo-L-thyronine-4-O-sulfate + H2O → 3,3-diiodo-L-thyronine + H+ + sulfate  (cytosol)
   Genes: STS
   Evidence: PMID 8767510, 2765556, 7263841, 11861502, 3988241

Genes: GLYAT, GLYATL2, GLYATL1, IDO1, TDO2, IDO2, AFMID, KYNU, KMO, KYAT3, KYAT1, CAT, ACMSD, GCDH, AADAT, DDC, INMT, AOC1, MAOB, MAOA, ALDH3A2, ALDH2, ALDH1B1, ALDH9A1, ALDH7A1, COMT, LRRC51, GOT1L1, MGST1, GSTO2, GSTP1, MGST2, GSTZ1, GSTT2B, GSTM1, GSTM5, GSTM3, MGST3, GSTO1, HPGDS, GSTM4, GSTA4, GSTA3, GSTA5, GSTK1, GSTM2, GSTA1, GSTA2, GOT1, GOT2, TAT, HPD, MIF, TH, TYR, DBH, PNMT, ALDH3B1, ALDH3A1, ALDH3B2, ALDH1A3, ADHFE1, ADH6, ADH1A, ADH7, ADH1B, ADH5, ADH4, ADH1C, AOC3, AOC2, IL4I1, HGD, FAH, UGT2B10, UGT2A3, UGT2B28, UGT3A1, UGT2B4, UGT1A6, UGT3A2, UGT2B7, UGT2A1, UGT2B15, UGT2B17, UGT2B11, UGT1A5, UGT1A9, UGT1A1, UGT1A8, UGT1A10, UGT1A3, UGT1A7, UGT1A4, PRDX6, EPX, PXDN, LPO, MPO, TPO, CRYZ, DIO3, DIO2, DIO1, NDST1, UST, CHST10, CHST8, SULT4A1, CHST5, HS6ST1, NDST4, CHST4, CHST7, HS2ST1, CHST9, GAL3ST2, NDST3, NDST2, HS6ST2, SULT1B1, CHST2, GAL3ST3, CHST6, HS6ST3, GAL3ST4, SULT1C4, SULT1C2, STS, DCT, TYRP1, FAAH2, PAH